# Pentose and glucuronate interconversions - Cedecea neteri M006
KEGG pathway cem00040
Organism: Cedecea neteri M006 (Prokaryotes > Bacteria > Enterobacteria > Cedecea)
Projected from a reference pathway through KEGG orthologs, so not all of it need apply to this organism.
Class: Metabolism > Carbohydrate metabolism

Reactions:
UDP-glucose <=> UDP-glucuronate. UDP-glucose + H2O + 2 NAD+ <=> UDP-glucuronate + 2 NADH + 2 H+ (R00286, EC 1.1.1.22). Catalysed by UDPglucose 6-dehydrogenase: LH23_18445.
D-Xylulose <=> D-Xylulose 5-phosphate. ATP + D-Xylulose <=> ADP + D-Xylulose 5-phosphate (R01639, EC 2.7.1.17). Catalysed by xylulokinase: LH23_05000, LH23_21740.
Pectin => Pectate. Pectin + n H2O <=> n Methanol + Pectate (R02362, EC 3.1.1.11). Catalysed by pectinesterase: LH23_11865.
D-Glucose 1-phosphate => UDP-glucose. UTP + D-Glucose 1-phosphate <=> Diphosphate + UDP-glucose (R00289, EC 2.7.7.9). Catalysed by UTP--glucose-1-phosphate uridylyltransferase: LH23_18450, LH23_20655.
D-Glucuronate <=> D-Fructuronate (R01482, EC 5.3.1.12). Catalysed by glucuronate isomerase: LH23_07925.
D-Mannonate <=> 2-Dehydro-3-deoxy-D-gluconate. D-Mannonate <=> 2-Dehydro-3-deoxy-D-gluconate + H2O (R05606, EC 4.2.1.8). Catalysed by mannonate dehydratase: LH23_08165; mannonate dehydratase: LH23_22870.
D-Galacturonate <=> D-Tagaturonate (R01983, EC 5.3.1.12). Catalysed by glucuronate isomerase: LH23_07925.
D-Altronate => 2-Dehydro-3-deoxy-D-gluconate. D-Altronate <=> 2-Dehydro-3-deoxy-D-gluconate + H2O (R01540, EC 4.2.1.7). Catalysed by altronate hydrolase: LH23_07930.
D-Xylose <=> D-Xylulose (R01432, EC 5.3.1.5). Catalysed by xylose isomerase: LH23_05005.
D-Xylulose <=> D-Lyxose (R01898, EC 5.3.1.15). Catalysed by D-lyxose ketol-isomerase: LH23_06905.
5-Dehydro-4-deoxy-D-glucuronate <=> (4S)-4,6-Dihydroxy-2,5-dioxohexanoate (R04383, EC 5.3.1.17). Catalysed by 4-deoxy-L-threo-5-hexosulose-uronate ketol-isomerase: LH23_16940.
2-Dehydro-3-deoxy-D-gluconate <=> (4S)-4,6-Dihydroxy-2,5-dioxohexanoate. 2-Dehydro-3-deoxy-D-gluconate + NAD+ <=> (4S)-4,6-Dihydroxy-2,5-dioxohexanoate + NADH + H+ (R01542, EC 1.1.1.127). Catalysed by 2-dehydro-3-deoxy-D-gluconate 5-dehydrogenase: LH23_16945.
D-Ribulose 5-phosphate <=> D-Xylulose 5-phosphate (R01529, EC 5.1.3.1). Catalysed by ribulose-phosphate 3-epimerase: LH23_03730.
D-Ribulose <=> D-Ribulose 5-phosphate. ATP + D-Ribulose <=> ADP + D-Ribulose 5-phosphate (R01526, EC 2.7.1.47). Catalysed by D-ribulokinase: LH23_23340.
D-Arabitol <=> D-Xylulose. D-Arabitol + NAD+ <=> D-Xylulose + NADH + H+ (R05604, EC 1.1.1.11). Catalysed by D-arabinitol 4-dehydrogenase: LH23_21745.
